# Cardiolipin Biosynthesis CL(16:0/18:4(6Z,9Z,12Z,15Z)/20:4(5Z,8Z,11Z,14Z)/20:5(5Z,8Z,11Z,14Z,17Z)) (SMP0325860)

Organism: Mus musculus
Category: Metabolite Pathway / Metabolic

## Summary
Cardiolipin (CL) is an important component of the inner mitochondrial membrane where it constitutes about 20% of the total lipid composition. It is essential for the optimal function of numerous enzymes that are involved in mitochondrial energy metabolism (Wikipedia). Cardiolipin biosynthesis occurs mainly in the mitochondria, but there also exists an alternative synthesis route for CDP-diacylglycerol that takes place in the endoplasmic reticulum. This second route may supplement this pathway. All membrane-localized enzymes are coloured dark green in the image. First, dihydroxyacetone phosphate (or glycerone phosphate) from glycolysis is used by the cytosolic enzyme glycerol-3-phosphate dehydrogenase [NAD(+)] to synthesize sn-glycerol 3-phosphate. Second, the mitochondrial outer membrane enzyme glycerol-3-phosphate acyltransferase esterifies an acyl-group to the sn-1 position of sn-glycerol 3-phosphate to form 1-acyl-sn-glycerol 3-phosphate (lysophosphatidic acid or LPA). Third, the enzyme 1-acyl-sn-glycerol-3-phosphate acyltransferase converts LPA into phosphatidic acid (PA or 1,2-diacyl-sn-glycerol 3-phosphate) by esterifying an acyl-group to the sn-2 position of the glycerol backbone. PA is then transferred to the inner mitochondrial membrane to continue cardiolipin synthesis. Fourth, magnesium-dependent phosphatidate cytidylyltransferase catalyzes the conversion of PA into CDP-diacylglycerol. Fifth, CDP-diacylglycerol--glycerol-3-phosphate 3-phosphatidyltransferase synthesizes phosphatidylglycerophosphate (PGP). Sixth, phosphatidylglycerophosphatase and protein-tyrosine phosphatase dephosphorylates PGP to form phosphatidylglycerol (PG). Last, cardiolipin synthase catalyzes the synthesis of cardiolipin by transferring a phosphatidyl group from a second CDP-diacylglycerol to PG. It requires a divalent metal cation cofactor.

## Reactions among these elements
1. Dihydroxyacetone phosphate + NADH => Glycerol 3-phosphate + NAD; catalyst: Glycerol-3-phosphate dehydrogenase [NAD(+)], cytoplasmic (Gpd1)
2. LysoPA(16:0/0:0) + Stearidonoyl-CoA => Coenzyme A + PA(16:0/18:4(6Z,9Z,12Z,15Z)); catalyst: 1-Acyl-sn-glycerol-3-phosphate acyltransferase epsilon

## Proteins
Glycerol-3-phosphate dehydrogenase [NAD(+)], cytoplasmic (Gpd1, P13707); Glycerol-3-phosphate dehydrogenase [NAD(+)], cytoplasmic (Gpd1, Q5DTS5); 1-Acyl-sn-glycerol-3-phosphate acyltransferase epsilon (Agpat5, Q9D1E8); 1-acyl-sn-glycerol-3-phosphate acyltransferase epsilon (Agpat5, Q8CGN6); Phosphatidate cytidylyltransferase 2 (Cds2, Q99L43); Phosphatidate cytidylyltransferase 2 (Cds2, Q6NSU1); CDP-diacylglycerol--glycerol-3-phosphate 3-phosphatidyltransferase, mitochondrial (Pgs1, Q8BHF7); CDP-diacylglycerol--glycerol-3-phosphate 3-phosphatidyltransferase, mitochondrial (Pgs1, Q8R4R7); Phosphatidylglycerophosphatase and protein-tyrosine phosphatase 1 (Ptpmt1, Q66GT5); Phosphatidylglycerophosphatase and protein-tyrosine phosphatase 1 (Ptpmt1, Q9D622); Glycerol-3-phosphate acyltransferase; Cardiolipin synthase

## Genes in the diagram
Gpam, Crls1

## Metabolites
CDP-DG(20:4(5Z,8Z,11Z,14Z)/20:5(5Z,8Z,11Z,14Z,17Z)); Coenzyme A; Cytidine monophosphate; Cytidine triphosphate; Dihydroxyacetone phosphate; Glycerol 3-phosphate; Hydrogen Ion; LysoPA(16:0/0:0); NAD; NADH; PA(16:0/18:4(6Z,9Z,12Z,15Z)); PG(16:0/16:0); Phosphate; Pyrophosphate; Stearidonoyl-CoA; Water

## References
PMID 3027100, PMID 3755721, PMID 3015943, PMID 1721057, PMID 16682971, PMID 16141072